AGORA2 Streptococcus mutans U2B: Inositol phosphate metabolism
Organism: Streptococcus mutans U2B
6 reactions and 6 genes.

1. ATP:1D-Myo-Inositol-1, 3, 4, 6-Tetrakisphosphate 5-Phosphotransferase (HMR_6568), EC 2.7.1.140
   ATP + myo-inositol 1,3,4,6-tetrakisphosphate(8-) → ADP + H+ + myo-inositol 1,3,4,5,6-pentakisphosphate(10-)  (cytosol)
   Genes: SMU101_RS00400 or WP_002262465.1 or SMU101_RS06385

2. myo-Inositol-hexakisphosphate 6-phosphohydrolase (MINOHPPH)
   H2O + myo-inositol hexakisphosphate(12-) ⇌ myo-inositol 1,3,4,5,6-pentakisphosphate(10-) + phosphate  (cytosol)
   Genes: SMU101_RS02910

3. Myo-Inositol 1-Phosphatase (MI1PP), EC 3.1.3.25
   H2O + 1D-myo-inositol 1-phosphate(2-) → myo-inositol + phosphate  (cytosol)
   Genes: SMU101_RS07680

4. Myo-Inositol 3-Phosphatase (MI3PP), EC 3.1.3.25
   H2O + 1D-myo-inositol 3-phosphate(2-) → myo-inositol + phosphate  (cytosol)
   Genes: SMU101_RS07680

5. Myo-Inositol 4-Phosphatase (MI4PP), EC 3.1.3.25
   H2O + 1D-myo-inositol 4-phosphate(2-) → myo-inositol + phosphate  (cytosol)
   Genes: SMU101_RS07680

6. ATP:1-phosphatidyl-1D-myo-inositol-4-phosphate 5-phosphotransferase (PMIPPT)
   ATP + 1-phosphatidyl-1D-myo-inositol 4-phosphate(3-) ⇌ ADP + H+ + phosphatidylinositol 4,5-bisphosphate  (cytosol)
   Genes: WP_002261939.1